One subsystem of Gut microbiome atlas model msp_0052, a genome-scale metabolic model of Blautia sp. CAG:257 (metagenomic species pangenome msp_0052): 24 reactions.
The model file names no subsystems; reactions are grouped by the subsystem or pathway that their identifiers have in BiGG, VMH, KEGG or MetaCyc, so a group may be only a fragment of its pathway.

1. UDPglucose 4-epimerase, EC 5.1.3.2
   UDP-glucose <=> UDP-galactose  (cytosol)

2. UDP-D-galactopyranose furanomutase, EC 5.4.99.9
   UDP-galactose <=> UDP-D-galacto-1,4-furanose  (cytosol)

3. UDPglucose:alpha-D-galactose-1-phosphate uridylyltransferase, EC 2.7.7.12
   UDP-glucose + D-Galactose 1-phosphate <=> UDP-galactose + Glucose-1-phosphate  (cytosol)

4. Galactosylglycerol galactohydrolase, EC 3.2.1.22
   H2O + Galactosylglycerol => Glycerol + Galactose  (cytosol)

5. ATP:D-galactose 1-phosphotransferase, EC 2.7.1.6
   ATP + Galactose => ADP + D-Galactose 1-phosphate  (cytosol)

6. D-Galactose:oxygen 6-oxidoreductase, EC 1.1.3.9
   H2O + O2 + Galactose => H2O2 + H+ + D-Galactonate  (cytosol)

7. D-Galactose:NAD+ 1-oxidoreductase, EC 1.1.1.21
   NADH + H+ + Galactose <=> NAD + Dulcose  (cytosol)

8. D-Galactose:NADP+ 1-oxidoreductase, EC 1.1.1.21
   NADPH + H+ + Galactose <=> NADP + Dulcose  (cytosol)

9. 1-alpha-D-Galactosyl-myo-inositol galactohydrolase, EC 3.2.1.22
   H2O + Galactinol => Galactose + L-Inositol  (cytosol)

10. Epimelibiose galactohydrolase, EC 3.2.1.22
   H2O + Epimelibiose => Galactose + D-Mannose  (cytosol)

11. Melibiitol galactohydrolase, EC 3.2.1.22
   H2O + Melibiitol => Galactose + Sorbitol  (cytosol)

12. a-galactosidase (stachyose), EC 3.2.1.22
   H2O + Stachyose => Galactose + Melitose  (cytosol)

13. Raffinose galactohydrolase, EC 3.2.1.22
   H2O + Melitose => Sucrose + Galactose  (cytosol)

14. alpha-D-Glucoside glucohydrolase, EC 3.2.1.20, 3.2.1.26, 3.2.1.48
   H2O + Sucrose => D-Glucose + D-Fructose  (cytosol)

15. Raffinose fructohydrolase, EC 3.2.1.26
   H2O + Melitose => D-Fructose + Melibiose  (cytosol)

16. alpha-D-Glucoside glucohydrolase, EC 3.2.1.20, 3.2.1.22
   H2O + Melibiose => D-Glucose + Galactose  (cytosol)

17. Stachyose fructohydrolase, EC 3.2.1.26
   H2O + Stachyose => D-Fructose + Manninotriose  (cytosol)

18. rxn03838, EC 3.2.1.22
   H2O + Manninotriose => Galactose + Melibiose  (cytosol)

19. Galactitol-1-phosphate:NAD oxidoreductase, EC 1.1.1.251
   NAD + Galactitol 1-phosphate <=> NADH + H+ + D-Tagatose 6-phosphate  (cytosol)

20. ATP:D-tagatose-6-phosphate 1-phosphotransferase, EC 2.7.1.11, 2.7.1.144, 2.7.1.145, 2.7.1.56
   ATP + D-Tagatose 6-phosphate => ADP + D-Tagatose 1,6-biphosphate  (cytosol)

21. D-Tagatose 1,6-bisphosphate triosephosphate lyase, EC 4.1.2.40
   D-Tagatose 1,6-biphosphate <=> Glycerone-phosphate + Glyceraldehyde3-phosphate  (cytosol)

22. ITP:D-Tagatose 6-phosphate 1-phosphotransferase, EC 2.7.1.11
   ITP + D-Tagatose 6-phosphate <=> IDP + D-Tagatose 1,6-biphosphate  (cytosol)

23. CTP:D-Tagatose 6-phosphate 1-phosphotransferase, EC 2.7.1.11
   CTP + D-Tagatose 6-phosphate => CDP + D-Tagatose 1,6-biphosphate  (cytosol)

24. UTP:D-Tagatose 6-phosphate 1-phosphotransferase, EC 2.7.1.11
   UTP + D-Tagatose 6-phosphate => UDP + D-Tagatose 1,6-biphosphate  (cytosol)

Subsystem: Galactose metabolism